Pathway: Lipopolysaccharide biosynthesis - Riemerella anatipestifer RA-CH-1
KEGG pathway rag00540
Organism: Riemerella anatipestifer RA-CH-1 (Prokaryotes > Bacteria > Bacteroidota > Riemerella)
The steps and any description are KEGG's general ones. This genome's genes are matched to them by orthology.
Class: Metabolism > Glycan biosynthesis and metabolism

## KDO2-lipid A biosynthesis, Raetz pathway, LpxL-LpxM type (module M00060, partly present)
(1) UDP-N-acetyl-alpha-D-glucosamine => UDP-3-O-(3-hydroxytetradecanoyl)-N-acetylglucosamine. (3R)-3-Hydroxytetradecanoyl-[acyl-carrier protein] + UDP-N-acetyl-alpha-D-glucosamine <=> Acyl-carrier protein + UDP-3-O-(3-hydroxytetradecanoyl)-N-acetylglucosamine (R04567, EC 2.3.1.129). Catalysed by UDP-N-acetylglucosamine acyltransferase: B739_1323.
(2) UDP-3-O-(3-hydroxytetradecanoyl)-N-acetylglucosamine => UDP-3-O-(3-hydroxytetradecanoyl)-D-glucosamine. UDP-3-O-(3-hydroxytetradecanoyl)-N-acetylglucosamine + H2O <=> UDP-3-O-(3-hydroxytetradecanoyl)-D-glucosamine + Acetate (R04587, EC 3.5.1.108). Catalysed by UDP-3-O-[3-hydroxymyristoyl] N-acetylglucosamine deacetylase / 3-hydroxyacyl-[acyl-carrier-protein] dehydratase: B739_1322.
(3) UDP-3-O-(3-hydroxytetradecanoyl)-D-glucosamine => UDP-2,3-bis(3-hydroxytetradecanoyl)glucosamine. UDP-3-O-(3-hydroxytetradecanoyl)-D-glucosamine + (3R)-3-Hydroxytetradecanoyl-[acyl-carrier protein] <=> UDP-2,3-bis(3-hydroxytetradecanoyl)glucosamine + Acyl-carrier protein (R04550, EC 2.3.1.191). Catalysed by UDP-3-O-[3-hydroxymyristoyl] glucosamine N-acyltransferase: B739_1321, B739_1325.
(4) UDP-2,3-bis(3-hydroxytetradecanoyl)glucosamine => Lipid X. UDP-2,3-bis(3-hydroxytetradecanoyl)glucosamine + H2O <=> UMP + Lipid X (R04549, EC 3.6.1.54). Catalysed by UDP-2,3-diacylglucosamine hydrolase: B739_1038.
(5) UDP-2,3-bis(3-hydroxytetradecanoyl)glucosamine + Lipid X => Lipid A disaccharide. UDP-2,3-bis(3-hydroxytetradecanoyl)glucosamine + Lipid X <=> UDP + Lipid A disaccharide (R04606, EC 2.4.1.182). Catalysed by lipid-A-disaccharide synthase: B739_1148.
(6) Lipid A disaccharide => 2,3,2'3'-Tetrakis(3-hydroxytetradecanoyl)-D-glucosaminyl-1,6-beta-D-glucosamine 1,4'-bisphosphate. ATP + Lipid A disaccharide <=> ADP + 2,3,2'3'-Tetrakis(3-hydroxytetradecanoyl)-D-glucosaminyl-1,6-beta-D-glucosamine 1,4'-bisphosphate (R04657, EC 2.7.1.130). Catalysed by tetraacyldisaccharide 4'-kinase: B739_1219.
(7) 2,3,2'3'-Tetrakis(3-hydroxytetradecanoyl)-D-glucosaminyl-1,6-beta-D-glucosamine 1,4'-bisphosphate => 3-Deoxy-D-manno-octulosonyl-lipid IV(A). 2,3,2'3'-Tetrakis(3-hydroxytetradecanoyl)-D-glucosaminyl-1,6-beta-D-glucosamine 1,4'-bisphosphate + CMP-3-deoxy-D-manno-octulosonate <=> 3-Deoxy-D-manno-octulosonyl-lipid IV(A) + CMP (R04658, EC 2.4.99.12). Catalysed by 3-deoxy-D-manno-octulosonic-acid transferase: B739_0524.
(8) 3-Deoxy-D-manno-octulosonyl-lipid IV(A) => KDO2-lipid IVA. 3-Deoxy-D-manno-octulosonyl-lipid IV(A) + CMP-3-deoxy-D-manno-octulosonate <=> KDO2-lipid IVA + CMP (R05074, EC 2.4.99.13). Catalysed by 3-deoxy-D-manno-octulosonic-acid transferase: B739_0524.
(9) KDO2-lipid IVA => Lauroyl-KDO2-lipid IV(A). Dodecanoyl-[acyl-carrier protein] + KDO2-lipid IVA <=> Lauroyl-KDO2-lipid IV(A) + Acyl-carrier protein (R05146, EC 2.3.1.241). Catalysed by Kdo2-lipid IVA lauroyltransferase/acyltransferase: B739_1733.
(10) Lauroyl-KDO2-lipid IV(A) => KDO2-lipid A. Reaction R05075. No gene is listed for this step.

## Further reactions
- 1-Dephospho-KDO2-lipid A => 1-PEtN-KDO2-lipid A. Phosphatidylethanolamine + 1-Dephospho-KDO2-lipid A <=> Diacylglycerol + 1-PEtN-KDO2-lipid A (R12202, EC 2.7.8.43). Catalysed by lipid A ethanolaminephosphotransferase: B739_2169.
- KDO2-lipid A => KDO2-lipid A 1-(2-aminoethyl diphosphate). Phosphatidylethanolamine + KDO2-lipid A <=> Diacylglycerol + KDO2-lipid A 1-(2-aminoethyl diphosphate) (R11555, EC 2.7.8.43). Catalysed by lipid A ethanolaminephosphotransferase: B739_2169.
- KDO2-lipid A 1-(2-aminoethyl diphosphate) => KDO2-lipid A 1,4'-bis(2-aminoethyl diphosphate). Phosphatidylethanolamine + KDO2-lipid A 1-(2-aminoethyl diphosphate) <=> Diacylglycerol + KDO2-lipid A 1,4'-bis(2-aminoethyl diphosphate) (R11557, EC 2.7.8.43). Catalysed by lipid A ethanolaminephosphotransferase: B739_2169.
- D-Arabinose 5-phosphate => 3-Deoxy-D-manno-octulosonate 8-phosphate. 3-Deoxy-D-manno-octulosonate 8-phosphate + Orthophosphate <=> Phosphoenolpyruvate + D-Arabinose 5-phosphate + H2O (R03254, EC 2.5.1.55). Catalysed by 2-dehydro-3-deoxyphosphooctonate aldolase (KDO 8-P synthase): B739_2160.
- 3-Deoxy-D-manno-octulosonate 8-phosphate => 3-Deoxy-D-manno-octulosonate. 3-Deoxy-D-manno-octulosonate 8-phosphate + H2O <=> 3-Deoxy-D-manno-octulosonate + Orthophosphate (R03350, EC 3.1.3.45). Catalysed by 3-deoxy-D-manno-octulosonate 8-phosphate phosphatase (KDO 8-P phosphatase): B739_0965.
- 3-Deoxy-D-manno-octulosonate => CMP-3-deoxy-D-manno-octulosonate. CTP + 3-Deoxy-D-manno-octulosonate <=> Diphosphate + CMP-3-deoxy-D-manno-octulosonate (R03351, EC 2.7.7.38). Catalysed by 3-deoxy-manno-octulosonate cytidylyltransferase (CMP-KDO synthetase): B739_1199.
- Octadecanoyl-[acyl-carrier protein] + H. pylori KDO2-lipid IVA <=> Stearoyl-KDO2-lipid IVA + Acyl-carrier protein (R12193, EC 2.3.1.-). Catalysed by Kdo2-lipid IVA lauroyltransferase/acyltransferase: B739_1733.
- D-Arabinose 5-phosphate <=> D-Ribulose 5-phosphate (R01530, EC 5.3.1.13). Catalysed by arabinose-5-phosphate isomerase: B739_2024.
- 3-Deoxy-D-manno-octulosonyl-lipid IV(A) + CMP-3-deoxy-D-manno-octulosonate <=> Di[3-deoxy-D-manno-octulosonyl]-lipid IV(A) + CMP (R06285, EC 2.4.99.13). Catalysed by 3-deoxy-D-manno-octulosonic-acid transferase: B739_0524.
